A KEGG organism pathway
Organism: Pseudomonas defluvii (Prokaryotes > Bacteria > other Gammaproteobacteria > Pseudomonas)
The steps and any description are KEGG's general ones. This genome's genes are matched to them by orthology.
Only part of this genome's gene assignments is listed here. (part 2 of 6)

## Reaction sequence 9
Step 4: (2S,4S)-4-Hydroxy-2,3,4,5-tetrahydrodipicolinate <=> 2,3,4,5-Tetrahydrodipicolinate. 2,3,4,5-Tetrahydrodipicolinate + NAD+ + H2O <=> (2S,4S)-4-Hydroxy-2,3,4,5-tetrahydrodipicolinate + NADH + H+ (R04198, EC 1.17.1.8). Catalysed by 4-hydroxy-tetrahydrodipicolinate reductase: dapB (QEP73_01475). Alternatively: 2,3,4,5-Tetrahydrodipicolinate + NADP+ + H2O <=> (2S,4S)-4-Hydroxy-2,3,4,5-tetrahydrodipicolinate + NADPH + H+ (R04199, EC 1.17.1.8). Catalysed by 4-hydroxy-tetrahydrodipicolinate reductase: dapB.
Step 5: 2,3,4,5-Tetrahydrodipicolinate <=> N-Succinyl-2-L-amino-6-oxoheptanedioate. Succinyl-CoA + 2,3,4,5-Tetrahydrodipicolinate + H2O <=> CoA + N-Succinyl-2-L-amino-6-oxoheptanedioate (R04365, EC 2.3.1.117). Catalysed by 2,3,4,5-tetrahydropyridine-2,6-dicarboxylate N-succinyltransferase: dapD (QEP73_10540).
Step 6: N-Succinyl-2-L-amino-6-oxoheptanedioate <=> N-Succinyl-LL-2,6-diaminoheptanedioate. N-Succinyl-LL-2,6-diaminoheptanedioate + 2-Oxoglutarate <=> N-Succinyl-2-L-amino-6-oxoheptanedioate + L-Glutamate (R04475, EC 2.6.1.17). Catalysed by acetylornithine/N-succinyldiaminopimelate aminotransferase: QEP73_02930; N-succinyldiaminopimelate aminotransferase: dapC (QEP73_10555).
Step 7: N-Succinyl-LL-2,6-diaminoheptanedioate <=> LL-2,6-Diaminoheptanedioate. N-Succinyl-LL-2,6-diaminoheptanedioate + H2O <=> Succinate + LL-2,6-Diaminoheptanedioate (R02734, EC 3.5.1.18). Catalysed by succinyl-diaminopimelate desuccinylase: dapE (QEP73_10515).
Step 8: LL-2,6-Diaminoheptanedioate <=> meso-2,6-Diaminoheptanedioate (R02735, EC 5.1.1.7). Catalysed by diaminopimelate epimerase: dapF (QEP73_06210).
Step 9: meso-2,6-Diaminoheptanedioate <=> L-Lysine. meso-2,6-Diaminoheptanedioate <=> L-Lysine + CO2 (R00451, EC 4.1.1.20). Catalysed by diaminopimelate decarboxylase: lysA (QEP73_06215), lysA (QEP73_06535).

## Reaction sequence 10 (genes listed for only part of it)
Step 1: Cob(II)yrinate a,c diamide <=> Adenosyl cobyrinate a,c diamide. 2 ATP + 2 Cob(II)yrinate a,c diamide + [Reduced NADPH---hemoprotein reductase] <=> 2 Triphosphate + 2 Adenosyl cobyrinate a,c diamide + [Oxidized NADPH---hemoprotein reductase] (R12184, EC 2.5.1.17). Catalysed by cob(I)alamin adenosyltransferase: cobO (QEP73_23065).
Step 2: Adenosyl cobyrinate a,c diamide <=> Adenosyl cobyrinate hexaamide. Reaction R05225.
Step 3: Adenosyl cobyrinate hexaamide <=> Adenosyl cobinamide. ATP + Adenosyl cobyrinate hexaamide + (R)-1-Aminopropan-2-ol <=> ADP + Orthophosphate + Adenosyl cobinamide (R07302, EC 6.3.1.10). Catalysed by cobalamin biosynthesis protein CobC: cobD (QEP73_23045); adenosylcobinamide-phosphate synthase: cbiB (QEP73_23050).
Step 4: Adenosyl cobinamide <=> Adenosyl cobinamide phosphate. Adenosyl cobinamide + ATP <=> Adenosyl cobinamide phosphate + ADP (R05221, EC 2.7.1.156). Catalysed by adenosylcobinamide kinase / adenosylcobinamide-phosphate guanylyltransferase: cobU (QEP73_23035). Alternatively: Adenosyl cobinamide + GTP <=> Adenosyl cobinamide phosphate + GDP (R06558, EC 2.7.1.156). Catalysed by adenosylcobinamide kinase / adenosylcobinamide-phosphate guanylyltransferase: cobU.
Alternative to steps 3-4: Adenosyl cobyrinate hexaamide <=> Adenosyl cobinamide phosphate. Adenosyl cobyrinate hexaamide + D-1-Aminopropan-2-ol O-phosphate + ATP <=> Adenosyl cobinamide phosphate + ADP + Orthophosphate (R06529, EC 6.3.1.10). Catalysed by cobalamin biosynthesis protein CobC: cobD; adenosylcobinamide-phosphate synthase: cbiB.
Step 5: Adenosyl cobinamide phosphate <=> Adenosine-GDP-cobinamide. Adenosyl cobinamide phosphate + GTP <=> Adenosine-GDP-cobinamide + Diphosphate (R05222, EC 2.7.7.62). Catalysed by adenosylcobinamide kinase / adenosylcobinamide-phosphate guanylyltransferase: cobU.
Step 6: New starting compound: Dimethylbenzimidazole <=> N1-(5-Phospho-alpha-D-ribosyl)-5,6-dimethylbenzimidazole. Nicotinate D-ribonucleotide + Dimethylbenzimidazole <=> Nicotinate + N1-(5-Phospho-alpha-D-ribosyl)-5,6-dimethylbenzimidazole + H+ (R04148, EC 2.4.2.21). Catalysed by nicotinate-nucleotide--dimethylbenzimidazole phosphoribosyltransferase: cobT (QEP73_23030).
Step 7: N1-(5-Phospho-alpha-D-ribosyl)-5,6-dimethylbenzimidazole <=> alpha-Ribazole. N1-(5-Phospho-alpha-D-ribosyl)-5,6-dimethylbenzimidazole + H2O <=> alpha-Ribazole + Orthophosphate (R04594, EC 3.1.3.73). Catalysed by alpha-ribazole phosphatase: cobC (QEP73_23025).
Step 8: Adenosine-GDP-cobinamide + alpha-Ribazole <=> Cobamide coenzyme. Reaction R05223.

## Reaction sequence 11
Step 1: Benzoate <=> (1R,6S)-1,6-Dihydroxycyclohexa-2,4-diene-1-carboxylate. Benzoate + NADH + H+ + Oxygen <=> (1R,6S)-1,6-Dihydroxycyclohexa-2,4-diene-1-carboxylate + NAD+ (R05621, EC 1.14.12.10). Catalysed by benzoate/toluate 1,2-dioxygenase subunit alpha: benA (QEP73_04850); benzoate/toluate 1,2-dioxygenase subunit beta: benB (QEP73_04845); benzoate/toluate 1,2-dioxygenase reductase component: benC (QEP73_04840).
Step 2: (1R,6S)-1,6-Dihydroxycyclohexa-2,4-diene-1-carboxylate <=> Catechol. (1R,6S)-1,6-Dihydroxycyclohexa-2,4-diene-1-carboxylate + NAD+ <=> Catechol + NADH + CO2 + H+ (R00813, EC 1.3.1.25). Catalysed by dihydroxycyclohexadiene carboxylate dehydrogenase: QEP73_04835.
Step 3: New starting compound: Toluate <=> cis-1,2-Dihydroxy-4-methylcyclohexa-3,5-diene-1-carboxylate. Toluate + Oxygen + NADH + H+ <=> cis-1,2-Dihydroxy-4-methylcyclohexa-3,5-diene-1-carboxylate + NAD+ (R05290, EC 1.14.12.-). Catalysed by benzoate/toluate 1,2-dioxygenase subunit alpha: benA; benzoate/toluate 1,2-dioxygenase subunit beta: benB; benzoate/toluate 1,2-dioxygenase reductase component: benC.
Step 4: cis-1,2-Dihydroxy-4-methylcyclohexa-3,5-diene-1-carboxylate <=> 4-Methylcatechol. cis-1,2-Dihydroxy-4-methylcyclohexa-3,5-diene-1-carboxylate + NAD+ <=> 4-Methylcatechol + CO2 + NADH + H+ (R05292, EC 1.3.1.67). Catalysed by dihydroxycyclohexadiene carboxylate dehydrogenase: QEP73_04835.
Step 5: New starting compound: o-Toluate <=> 1,2-Dihydroxy-6-methylcyclohexa-3,5-dienecarboxylate. o-Toluate + Oxygen + NADH + H+ <=> 1,2-Dihydroxy-6-methylcyclohexa-3,5-dienecarboxylate + NAD+ (R05428, EC 1.14.12.-). Catalysed by benzoate/toluate 1,2-dioxygenase subunit alpha: benA; benzoate/toluate 1,2-dioxygenase subunit beta: benB; benzoate/toluate 1,2-dioxygenase reductase component: benC.
Step 6: 1,2-Dihydroxy-6-methylcyclohexa-3,5-dienecarboxylate <=> 2,3-Dihydroxytoluene. 1,2-Dihydroxy-6-methylcyclohexa-3,5-dienecarboxylate + NAD+ <=> 2,3-Dihydroxytoluene + NADH + CO2 + H+ (R05314, EC 1.3.1.68). Catalysed by dihydroxycyclohexadiene carboxylate dehydrogenase: QEP73_04835.
Step 7: New starting compound: m-Methylbenzoate <=> 1,6-Dihydroxy-5-methylcyclohexa-2,4-dienecarboxylate. m-Methylbenzoate + NADH + Oxygen + H+ <=> 1,6-Dihydroxy-5-methylcyclohexa-2,4-dienecarboxylate + NAD+ (R05665, EC 1.14.12.-). Catalysed by benzoate/toluate 1,2-dioxygenase subunit alpha: benA; benzoate/toluate 1,2-dioxygenase subunit beta: benB; benzoate/toluate 1,2-dioxygenase reductase component: benC.
Step 8: 1,6-Dihydroxy-5-methylcyclohexa-2,4-dienecarboxylate <=> 2,3-Dihydroxytoluene. 1,6-Dihydroxy-5-methylcyclohexa-2,4-dienecarboxylate + NAD+ <=> 2,3-Dihydroxytoluene + CO2 + NADH + H+ (R05309, EC 1.3.1.-). Catalysed by dihydroxycyclohexadiene carboxylate dehydrogenase: QEP73_04835.

## Reaction sequence 12
Step 1: GTP <=> Formamidopyrimidine nucleoside triphosphate. GTP + H2O <=> Formamidopyrimidine nucleoside triphosphate (R00428, EC 3.5.4.16). Catalysed by GTP cyclohydrolase IA: folE (QEP73_19745), folE (QEP73_22445); GTP cyclohydrolase IB: folE2 (QEP73_04785).
Step 2: Formamidopyrimidine nucleoside triphosphate <=> 2,5-Diaminopyrimidine nucleoside triphosphate. Formamidopyrimidine nucleoside triphosphate + H2O <=> 2,5-Diaminopyrimidine nucleoside triphosphate + Formate (R05046, EC 3.5.4.16). Catalysed by GTP cyclohydrolase IA: folE; GTP cyclohydrolase IB: folE2.
Step 3: 2,5-Diaminopyrimidine nucleoside triphosphate <=> 2,5-Diamino-6-(5'-triphosphoryl-3',4'-trihydroxy-2'-oxopentyl)-amino-4-oxopyrimidine (R05048, EC 3.5.4.16). Catalysed by GTP cyclohydrolase IA: folE; GTP cyclohydrolase IB: folE2.
Step 4: 2,5-Diamino-6-(5'-triphosphoryl-3',4'-trihydroxy-2'-oxopentyl)-amino-4-oxopyrimidine <=> 7,8-Dihydroneopterin 3'-triphosphate. 7,8-Dihydroneopterin 3'-triphosphate + H2O <=> 2,5-Diamino-6-(5'-triphosphoryl-3',4'-trihydroxy-2'-oxopentyl)-amino-4-oxopyrimidine (R04639, EC 3.5.4.16). Catalysed by GTP cyclohydrolase IA: folE; GTP cyclohydrolase IB: folE2.
Step 5: 7,8-Dihydroneopterin 3'-triphosphate <=> 6-Carboxy-5,6,7,8-tetrahydropterin. 7,8-Dihydroneopterin 3'-triphosphate + H2O <=> 6-Carboxy-5,6,7,8-tetrahydropterin + Acetaldehyde + Triphosphate (R09959, EC 4.1.2.50). Catalysed by 6-pyruvoyltetrahydropterin/6-carboxytetrahydropterin synthase: queD (QEP73_20465).
Step 6: 6-Carboxy-5,6,7,8-tetrahydropterin <=> 7-Carboxy-7-carbaguanine. 6-Carboxy-5,6,7,8-tetrahydropterin <=> 7-Carboxy-7-carbaguanine + Ammonia (R10002, EC 4.3.99.3). Catalysed by 7-carboxy-7-deazaguanine synthase: queE (QEP73_10955).
Step 7: 7-Carboxy-7-carbaguanine <=> 7-Cyano-7-carbaguanine. 2 ATP + Ammonia + 7-Carboxy-7-carbaguanine <=> 2 AMP + 2 Diphosphate + 7-Cyano-7-carbaguanine (R09978, EC 6.3.4.20). Catalysed by 7-cyano-7-deazaguanine synthase: queC (QEP73_10960).
Step 8: 7-Cyano-7-carbaguanine <=> 7-Aminomethyl-7-carbaguanine. 7-Aminomethyl-7-carbaguanine + 2 NADP+ <=> 7-Cyano-7-carbaguanine + 2 NADPH + 2 H+ (R07605, EC 1.7.1.13). Catalysed by 7-cyano-7-deazaguanine reductase: queF (QEP73_21055).

## Reaction sequence 13
Step 1: Oxaloacetate + Propanoyl-CoA <=> 2-Methylcitrate. 2-Methylcitrate + CoA <=> Propanoyl-CoA + Oxaloacetate + H2O (R00931, EC 2.3.3.5). Catalysed by 2-methylcitrate synthase: prpC (QEP73_13355).
Step 2: 2-Methylcitrate <=> 2-Methyl-trans-aconitate. 2-Methylcitrate <=> 2-Methyl-trans-aconitate + H2O (R11263, EC 4.2.1.117). Catalysed by 2-methylcitrate dehydratase (2-methyl-trans-aconitate forming): acnD (QEP73_13360).
Step 3: 2-Methyl-trans-aconitate <=> (Z)-But-2-ene-1,2,3-tricarboxylate (R11264, EC 5.3.3.-). Catalysed by 2-methylaconitate isomerase: prpF (QEP73_13365).
Step 4: (Z)-But-2-ene-1,2,3-tricarboxylate <=> (2S,3R)-3-Hydroxybutane-1,2,3-tricarboxylate. (2S,3R)-3-Hydroxybutane-1,2,3-tricarboxylate <=> (Z)-But-2-ene-1,2,3-tricarboxylate + H2O (R04425, EC 4.2.1.99). Catalysed by aconitate hydratase 2 / 2-methylisocitrate dehydratase: acnB (QEP73_13375); aconitate hydratase A / 2-methylisocitrate dehydratase: acnA (QEP73_21305).
Step 5: (2S,3R)-3-Hydroxybutane-1,2,3-tricarboxylate <=> Succinate. (2S,3R)-3-Hydroxybutane-1,2,3-tricarboxylate <=> Pyruvate + Succinate (R00409, EC 4.1.3.30). Catalysed by isocitrate/methylisocitrate lyase: aceA (QEP73_20200); methylisocitrate lyase: prpB (QEP73_13350).
Step 6: Succinate <=> Fumarate. Quinone + Succinate <=> Hydroquinone + Fumarate (R02164, EC 1.3.5.1). Catalysed by succinate dehydrogenase flavoprotein subunit: sdhA (QEP73_13045); succinate dehydrogenase cytochrome b subunit: sdhC (QEP73_13035); succinate dehydrogenase membrane anchor subunit: sdhD (QEP73_13040).
Step 7: Fumarate <=> (S)-Malate. (S)-Malate <=> Fumarate + H2O (R01082, EC 4.2.1.2). Catalysed by fumarate hydratase, class I: QEP73_00225.
Step 8: (S)-Malate <=> Oxaloacetate. (S)-Malate + Quinone <=> Oxaloacetate + Hydroquinone (R00361, EC 1.1.5.4). Catalysed by malate dehydrogenase (quinone): mqo (QEP73_08890), mqo (QEP73_21265).

## Reaction sequence 14 (genes listed for only part of it)
Step 1: L-Methionine <=> S-Adenosyl-L-methionine. Orthophosphate + Diphosphate + S-Adenosyl-L-methionine <=> ATP + L-Methionine + H2O (R00177, EC 2.5.1.6). Catalysed by S-adenosylmethionine synthetase: metK (QEP73_07400).
Step 2: S-Adenosyl-L-methionine <=> S-Adenosylmethioninamine. S-Adenosyl-L-methionine + H+ <=> S-Adenosylmethioninamine + CO2 (R00178, EC 4.1.1.50). Catalysed by S-adenosylmethionine decarboxylase: speD (QEP73_02675).
Step 3: S-Adenosylmethioninamine <=> 5'-Methylthioadenosine. S-Adenosylmethioninamine + Putrescine <=> 5'-Methylthioadenosine + Spermidine (R01920, EC 2.5.1.16). Catalysed by spermidine synthase: speE (QEP73_22370).
Step 4: 5'-Methylthioadenosine <=> 5-Methylthio-D-ribose. Reaction R01401.
Step 5: 5-Methylthio-D-ribose <=> S-Methyl-5-thio-D-ribose 1-phosphate. Reaction R04143.
Alternative to steps 4-5: 5'-Methylthioadenosine <=> S-Methyl-5-thio-D-ribose 1-phosphate. 5'-Methylthioadenosine + Orthophosphate <=> Adenine + S-Methyl-5-thio-D-ribose 1-phosphate (R01402, EC 2.4.2.28). Catalysed by purine-nucleoside/S-methyl-5'-thioadenosine phosphorylase / adenosine deaminase: pgeF (QEP73_01090).
Step 6: S-Methyl-5-thio-D-ribose 1-phosphate <=> S-Methyl-5-thio-D-ribulose 1-phosphate (R04420, EC 5.3.1.23). Catalysed by methylthioribose-1-phosphate isomerase: mtnA (QEP73_22645).
Step 7: S-Methyl-5-thio-D-ribulose 1-phosphate <=> 2,3-Diketo-5-methylthiopentyl-1-phosphate. Reaction R07392.
Step 8: 2,3-Diketo-5-methylthiopentyl-1-phosphate <=> 2-Hydroxy-3-keto-5-methylthiopentenyl-1-phosphate. Reaction R07393.
Step 9: 2-Hydroxy-3-keto-5-methylthiopentenyl-1-phosphate <=> 1,2-Dihydroxy-5-(methylthio)pent-1-en-3-one. Reaction R07394.
Alternative to steps 8-9: 2,3-Diketo-5-methylthiopentyl-1-phosphate <=> 1,2-Dihydroxy-5-(methylthio)pent-1-en-3-one. 2,3-Diketo-5-methylthiopentyl-1-phosphate + H2O <=> 1,2-Dihydroxy-5-(methylthio)pent-1-en-3-one + Orthophosphate (R07395, EC 3.1.3.77). Catalysed by enolase-phosphatase E1: mtnC (QEP73_22390).
Step 10: 1,2-Dihydroxy-5-(methylthio)pent-1-en-3-one <=> 4-Methylthio-2-oxobutanoic acid. Reaction R07364.
Step 11: 4-Methylthio-2-oxobutanoic acid <=> L-Methionine. 4-Methylthio-2-oxobutanoic acid + L-Glutamate <=> L-Methionine + 2-Oxoglutarate (R07396, EC 2.6.1.57). Catalysed by aromatic-amino-acid transaminase: QEP73_15820, QEP73_21830.

## Reaction sequence 15 (genes listed for only part of it)
Step 1: Chorismate <=> 4-Hydroxybenzoate. 4-Hydroxybenzoate + Pyruvate <=> Chorismate (R01302, EC 4.1.3.40). Catalysed by chorismate lyase: QEP73_04530.
Step 2: 4-Hydroxybenzoate + all-trans-Polyprenyl diphosphate <=> 4-Hydroxy-3-polyprenylbenzoate. all-trans-Polyprenyl diphosphate + 4-Hydroxybenzoate <=> 4-Hydroxy-3-polyprenylbenzoate + Diphosphate (R05000, EC 2.5.1.39). Catalysed by 4-hydroxybenzoate polyprenyltransferase: ubiA (QEP73_04535).
Step 3: 4-Hydroxy-3-polyprenylbenzoate <=> 2-Polyprenylphenol. 2-Polyprenylphenol + CO2 <=> 4-Hydroxy-3-polyprenylbenzoate (R04985, EC 4.1.1.98). Catalysed by 4-hydroxy-3-polyprenylbenzoate decarboxylase: ubiD (QEP73_06405); flavin prenyltransferase: ubiX (QEP73_02095).
Step 4: 2-Polyprenylphenol <=> 2-Polyprenyl-6-hydroxyphenol. Reaction R08768.
Step 5: 2-Polyprenyl-6-hydroxyphenol <=> 2-Polyprenyl-6-methoxyphenol. 2-Polyprenyl-6-hydroxyphenol + S-Adenosyl-L-methionine <=> 2-Polyprenyl-6-methoxyphenol + S-Adenosyl-L-homocysteine (R08769, EC 2.1.1.222). Catalysed by 2-polyprenyl-6-hydroxyphenyl methylase / 3-demethylubiquinone-9 3-methyltransferase: ubiG (QEP73_22655).
Step 6: 2-Polyprenyl-6-methoxyphenol <=> 2-Methoxy-6-all-trans-polyprenyl-1,4-benzoquinol. 2-Polyprenyl-6-methoxyphenol + Oxygen <=> 2-Methoxy-6-all-trans-polyprenyl-1,4-benzoquinol + H2O (R12658, EC 1.14.13.-). Catalysed by 2-octaprenyl-6-methoxyphenol hydroxylase: ubiH (QEP73_03870).
Step 7: 2-Methoxy-6-all-trans-polyprenyl-1,4-benzoquinol <=> 5-Methoxy-2-methyl-3-(all-trans-polyprenyl)benzene-1,4-diol. S-Adenosyl-L-methionine + 2-Methoxy-6-all-trans-polyprenyl-1,4-benzoquinol <=> S-Adenosyl-L-homocysteine + 5-Methoxy-2-methyl-3-(all-trans-polyprenyl)benzene-1,4-diol (R09737, EC 2.1.1.201). Catalysed by demethylmenaquinone methyltransferase / 2-methoxy-6-polyprenyl-1,4-benzoquinol methylase: ubiE (QEP73_07190).
Step 8: 5-Methoxy-2-methyl-3-(all-trans-polyprenyl)benzene-1,4-diol <=> 3-Demethylubiquinol. Reaction R12067.
Step 9: 3-Demethylubiquinol <=> Ubiquinol. S-Adenosyl-L-methionine + 3-Demethylubiquinol <=> S-Adenosyl-L-homocysteine + Ubiquinol (R12657, EC 2.1.1.64). Catalysed by 2-polyprenyl-6-hydroxyphenyl methylase / 3-demethylubiquinone-9 3-methyltransferase: ubiG.

## Reaction sequence 16
Step 1: D-Erythrose 4-phosphate <=> 4-Phospho-D-erythronate. D-Erythrose 4-phosphate + NAD+ + H2O <=> 4-Phospho-D-erythronate + NADH + H+ (R01825, EC 1.2.1.72). Catalysed by D-erythrose 4-phosphate dehydrogenase: epd (QEP73_07415).
Step 2: 4-Phospho-D-erythronate <=> 2-Oxo-3-hydroxy-4-phosphobutanoate. 4-Phospho-D-erythronate + NAD+ <=> 2-Oxo-3-hydroxy-4-phosphobutanoate + NADH + H+ (R04210, EC 1.1.1.290). Catalysed by erythronate-4-phosphate dehydrogenase: pdxB (QEP73_21285).
Step 3: 2-Oxo-3-hydroxy-4-phosphobutanoate <=> O-Phospho-4-hydroxy-L-threonine. O-Phospho-4-hydroxy-L-threonine + 2-Oxoglutarate <=> 2-Oxo-3-hydroxy-4-phosphobutanoate + L-Glutamate (R05085, EC 2.6.1.52). Catalysed by phosphoserine aminotransferase: serC (QEP73_22635).
Step 4: O-Phospho-4-hydroxy-L-threonine <=> 2-Amino-3-oxo-4-phosphonooxybutyrate. O-Phospho-4-hydroxy-L-threonine + NAD+ <=> 2-Amino-3-oxo-4-phosphonooxybutyrate + NADH + H+ (R05681, EC 1.1.1.262). Catalysed by 4-hydroxythreonine-4-phosphate dehydrogenase: pdxA (QEP73_02785).
Step 5: 2-Amino-3-oxo-4-phosphonooxybutyrate <=> 3-Amino-2-oxopropyl phosphate. 2-Amino-3-oxo-4-phosphonooxybutyrate <=> 3-Amino-2-oxopropyl phosphate + CO2 (R07406, EC 1.1.1.262). Catalysed by 4-hydroxythreonine-4-phosphate dehydrogenase: pdxA.
Step 6: 3-Amino-2-oxopropyl phosphate <=> Pyridoxine phosphate. 3-Amino-2-oxopropyl phosphate + 1-Deoxy-D-xylulose 5-phosphate <=> Pyridoxine phosphate + Orthophosphate + 2 H2O (R05838, EC 2.6.99.2). Catalysed by pyridoxine 5-phosphate synthase: pdxJ (QEP73_23795).
Step 7: Pyridoxine phosphate <=> Pyridoxal phosphate. Pyridoxine phosphate + Oxygen <=> Hydrogen peroxide + Pyridoxal phosphate (R00278, EC 1.4.3.5). Catalysed by pyridoxamine 5'-phosphate oxidase: pdxH (QEP73_23425).

## Reaction sequence 17
Step 1: D-Fructose 6-phosphate <=> D-Glucosamine 6-phosphate. L-Glutamine + D-Fructose 6-phosphate <=> L-Glutamate + D-Glucosamine 6-phosphate (R00768, EC 2.6.1.16). Catalysed by glutamine---fructose-6-phosphate transaminase (isomerizing): glmS (QEP73_04885).
Step 2: D-Glucosamine 6-phosphate <=> alpha-D-Glucosamine 1-phosphate. alpha-D-Glucosamine 1-phosphate <=> D-Glucosamine 6-phosphate (R02060, EC 5.4.2.10). Catalysed by phosphoglucosamine mutase: glmM (QEP73_01430).
Step 3: alpha-D-Glucosamine 1-phosphate <=> N-Acetyl-alpha-D-glucosamine 1-phosphate. Acetyl-CoA + alpha-D-Glucosamine 1-phosphate <=> CoA + N-Acetyl-alpha-D-glucosamine 1-phosphate (R05332, EC 2.3.1.157). Catalysed by bifunctional UDP-N-acetylglucosamine pyrophosphorylase / glucosamine-1-phosphate N-acetyltransferase: glmU (QEP73_04895).
Step 4: N-Acetyl-alpha-D-glucosamine 1-phosphate <=> UDP-N-acetyl-alpha-D-glucosamine. UTP + N-Acetyl-alpha-D-glucosamine 1-phosphate <=> Diphosphate + UDP-N-acetyl-alpha-D-glucosamine (R00416, EC 2.7.7.23). Catalysed by bifunctional UDP-N-acetylglucosamine pyrophosphorylase / glucosamine-1-phosphate N-acetyltransferase: glmU.
Step 5: UDP-N-acetyl-alpha-D-glucosamine <=> UDP-N-acetyl-3-(1-carboxyvinyl)-D-glucosamine. Phosphoenolpyruvate + UDP-N-acetyl-alpha-D-glucosamine <=> UDP-N-acetyl-3-(1-carboxyvinyl)-D-glucosamine + Orthophosphate (R00660, EC 2.5.1.7). Catalysed by UDP-N-acetylglucosamine 1-carboxyvinyltransferase: murA (QEP73_09880).
Step 6: UDP-N-acetyl-3-(1-carboxyvinyl)-D-glucosamine <=> UDP-N-acetylmuramate. UDP-N-acetylmuramate + NAD+ <=> UDP-N-acetyl-3-(1-carboxyvinyl)-D-glucosamine + NADH + H+ (R03191, EC 1.3.1.98). Catalysed by UDP-N-acetylmuramate dehydrogenase: murB (QEP73_22105). Alternatively: UDP-N-acetylmuramate + NADP+ <=> UDP-N-acetyl-3-(1-carboxyvinyl)-D-glucosamine + NADPH + H+ (R03192, EC 1.3.1.98). Catalysed by UDP-N-acetylmuramate dehydrogenase: murB.

## Reaction sequence 18 (genes listed for only part of it)
Step 1: L-Lysine <=> 5-Aminopentanamide. Reaction R00449.
Step 2: 5-Aminopentanamide <=> 5-Aminopentanoate. Reaction R02273.
Step 3: 5-Aminopentanoate <=> 5-Oxopentanoate. 5-Aminopentanoate + 2-Oxoglutarate <=> 5-Oxopentanoate + L-Glutamate (R02274, EC 2.6.1.48). Catalysed by 5-aminovalerate/4-aminobutyrate aminotransferase: gabT (QEP73_03995), gabT (QEP73_18940).
Step 4: 5-Oxopentanoate <=> Glutarate. Reaction R02401.
Step 5: Glutarate + 2-Oxoglutarate <=> (S)-2-Hydroxyglutarate + Succinate. Glutarate + 2-Oxoglutarate + Oxygen <=> (S)-2-Hydroxyglutarate + Succinate + CO2 (R12216, EC 1.14.11.64). Catalysed by glutarate dioxygenase: glaH (QEP73_18925).
Step 6: (S)-2-Hydroxyglutarate <=> 2-Oxoglutarate. (S)-2-Hydroxyglutarate + Quinone <=> 2-Oxoglutarate + Hydroquinone (R12217, EC 1.1.5.13). Catalysed by (S)-2-hydroxyglutarate dehydrogenase: lhgO (QEP73_18930).
Step 7: From the product of step 4: Glutarate <=> Glutaryl-CoA. Reaction R13035.
Step 8: Glutaryl-CoA <=> Crotonoyl-CoA. Reaction R02488.
Step 9: Crotonoyl-CoA <=> (S)-3-Hydroxybutanoyl-CoA. Reaction R03026 (QEP73_16735, fadB), as in step 26 of reaction sequence 2.
Step 10: (S)-3-Hydroxybutanoyl-CoA <=> Acetoacetyl-CoA. Reaction R01975 (fadB), as in step 27 of reaction sequence 2.
Step 11: Acetoacetyl-CoA <=> Acetyl-CoA. Reaction R00238 (QEP73_20630, QEP73_19015), as in step 28 of reaction sequence 2.

## Reaction sequence 19 (genes listed for only part of it)
Step 1: Phosphoenolpyruvate + D-Erythrose 4-phosphate <=> 2-Dehydro-3-deoxy-D-arabino-heptonate 7-phosphate. Phosphoenolpyruvate + D-Erythrose 4-phosphate + H2O <=> 2-Dehydro-3-deoxy-D-arabino-heptonate 7-phosphate + Orthophosphate (R01826, EC 2.5.1.54). Catalysed by 3-deoxy-7-phosphoheptulonate synthase: QEP73_13290, QEP73_17885.
Step 2: 2-Dehydro-3-deoxy-D-arabino-heptonate 7-phosphate <=> 3-Dehydroquinate. 2-Dehydro-3-deoxy-D-arabino-heptonate 7-phosphate <=> 3-Dehydroquinate + Orthophosphate (R03083, EC 4.2.3.4). Catalysed by 3-dehydroquinate synthase: aroB (QEP73_06860).
Step 3: 3-Dehydroquinate <=> 3-Dehydroshikimate. 3-Dehydroquinate <=> 3-Dehydroshikimate + H2O (R03084, EC 4.2.1.10). Catalysed by 3-dehydroquinate dehydratase II: aroQ (QEP73_08140), aroQ (QEP73_08495).
Step 4: 3-Dehydroshikimate <=> Shikimate. Reaction R02413.
Step 5: Shikimate <=> Shikimate 3-phosphate. ATP + Shikimate <=> ADP + Shikimate 3-phosphate (R02412, EC 2.7.1.71). Catalysed by shikimate kinase: aroK (QEP73_06855).
Step 6: Shikimate 3-phosphate <=> 5-O-(1-Carboxyvinyl)-3-phosphoshikimate. Reaction R03460.
Step 7: 5-O-(1-Carboxyvinyl)-3-phosphoshikimate <=> Chorismate. 5-O-(1-Carboxyvinyl)-3-phosphoshikimate <=> Chorismate + Orthophosphate (R01714, EC 4.2.3.5). Catalysed by chorismate synthase: aroC (QEP73_22410).

## Reaction sequence 20
Step 1: L-Glutamate <=> N-Acetyl-L-glutamate. Acetyl-CoA + L-Glutamate <=> CoA + N-Acetyl-L-glutamate (R00259, EC 2.3.1.1). Catalysed by amino-acid N-acetyltransferase: argA (QEP73_03805).
Step 2: N-Acetyl-L-glutamate <=> N-Acetyl-L-glutamate 5-phosphate. ATP + N-Acetyl-L-glutamate <=> ADP + N-Acetyl-L-glutamate 5-phosphate (R02649, EC 2.7.2.8). Catalysed by acetylglutamate kinase: argB (QEP73_04375).
Step 3: N-Acetyl-L-glutamate 5-phosphate <=> N-Acetyl-L-glutamate 5-semialdehyde. N-Acetyl-L-glutamate 5-semialdehyde + Orthophosphate + NADP+ <=> N-Acetyl-L-glutamate 5-phosphate + NADPH + H+ (R03443, EC 1.2.1.38). Catalysed by N-acetyl-gamma-glutamyl-phosphate reductase: argC (QEP73_02645), argC (QEP73_13600).
Step 4: N-Acetyl-L-glutamate 5-semialdehyde <=> N-Acetylornithine. N-Acetylornithine + 2-Oxoglutarate <=> N-Acetyl-L-glutamate 5-semialdehyde + L-Glutamate (R02283, EC 2.6.1.11). Catalysed by acetylornithine/N-succinyldiaminopimelate aminotransferase: QEP73_02930.
Step 5: N-Acetylornithine <=> L-Ornithine. N-Acetylornithine + H2O <=> Acetate + L-Ornithine (R00669, EC 3.5.1.16). Catalysed by acetylornithine deacetylase: argE (QEP73_03810).

## Reaction sequence 21
Step 1: IMP <=> Xanthosine 5'-phosphate. IMP + NAD+ + H2O <=> Xanthosine 5'-phosphate + NADH + H+ (R01130, EC 1.1.1.205). Catalysed by IMP dehydrogenase: guaB (QEP73_10145).
Step 2: Xanthosine 5'-phosphate <=> GMP. ATP + Xanthosine 5'-phosphate + Ammonia <=> AMP + Diphosphate + GMP (R01230, EC 6.3.5.2). Catalysed by GMP synthase (glutamine-hydrolysing): guaA (QEP73_10150). Alternatively: ATP + Xanthosine 5'-phosphate + L-Glutamine + H2O <=> AMP + Diphosphate + GMP + L-Glutamate (R01231, EC 6.3.5.2). Catalysed by GMP synthase (glutamine-hydrolysing): guaA.
Step 3: GMP <=> GDP. ATP + GMP <=> ADP + GDP (R00332, EC 2.7.4.8). Catalysed by guanylate kinase: gmk (QEP73_04405).
Step 4: GDP <=> GTP. ATP + GDP <=> ADP + GTP (R00330, EC 2.7.4.6). Catalysed by nucleoside-diphosphate kinase: ndk (QEP73_09545).

## Reaction sequence 22 (genes listed for only part of it)
Step 1: Glycerone phosphate <=> D-Glyceraldehyde 3-phosphate. D-Glyceraldehyde 3-phosphate <=> Glycerone phosphate (R01015, EC 5.3.1.1). Catalysed by triosephosphate isomerase (TIM): tpiA (QEP73_01425).
Step 2: D-Glyceraldehyde 3-phosphate <=> 3-Phospho-D-glyceroyl phosphate. D-Glyceraldehyde 3-phosphate + Orthophosphate + NAD+ <=> 3-Phospho-D-glyceroyl phosphate + NADH + H+ (R01061, EC 1.2.1.12). Catalysed by glyceraldehyde 3-phosphate dehydrogenase (phosphorylating): gap (QEP73_10030), QEP73_21110.
Step 3: 3-Phospho-D-glyceroyl phosphate <=> 3-Phospho-D-glycerate. Reaction R01512.
Step 4: 3-Phospho-D-glycerate <=> 2-Phospho-D-glycerate. 2-Phospho-D-glycerate <=> 3-Phospho-D-glycerate (R01518, EC 5.4.2.12). Catalysed by 2,3-bisphosphoglycerate-independent phosphoglycerate mutase: gpmI (QEP73_06975).
Step 5: 2-Phospho-D-glycerate <=> Phosphoenolpyruvate. 2-Phospho-D-glycerate <=> Phosphoenolpyruvate + H2O (R00658, EC 4.2.1.11). Catalysed by enolase 1/2/3: eno (QEP73_10670).
Step 6: Phosphoenolpyruvate <=> Pyruvate. ATP + Pyruvate <=> ADP + Phosphoenolpyruvate (R00200, EC 2.7.1.40). Catalysed by pyruvate kinase: pyk (QEP73_00200), pyk (QEP73_12520).

## Reaction sequence 23
Step 1: L-Aspartate <=> Iminoaspartate. L-Aspartate + Oxygen <=> Iminoaspartate + Hydrogen peroxide (R00481, EC 1.4.3.16). Catalysed by L-aspartate oxidase: nadB (QEP73_23845).
Step 2: Iminoaspartate <=> Quinolinate. Quinolinate + 2 H2O + Orthophosphate <=> Iminoaspartate + Glycerone phosphate (R04292, EC 2.5.1.72). Catalysed by quinolinate synthase: nadA (QEP73_11035).
Step 3: Quinolinate <=> Nicotinate D-ribonucleotide. Nicotinate D-ribonucleotide + Diphosphate + CO2 <=> Quinolinate + 5-Phospho-alpha-D-ribose 1-diphosphate (R03348, EC 2.4.2.19). Catalysed by nicotinate-nucleotide pyrophosphorylase (carboxylating): nadC (QEP73_09130).
Step 4: Nicotinate D-ribonucleotide <=> Deamino-NAD+. ATP + Nicotinate D-ribonucleotide <=> Diphosphate + Deamino-NAD+ (R03005, EC 2.7.7.18). Catalysed by nicotinate-nucleotide adenylyltransferase: nadD (QEP73_02040).
Step 5: Deamino-NAD+ <=> NAD+. ATP + Deamino-NAD+ + Ammonia <=> AMP + Diphosphate + NAD+ (R00189, EC 6.3.1.5). Catalysed by NAD+ synthase: nadE (QEP73_07855).

## Reaction sequence 24
Step 1: Pimeloyl-[acyl-carrier protein] <=> 8-Amino-7-oxononanoate. Pimeloyl-[acyl-carrier protein] + L-Alanine <=> 8-Amino-7-oxononanoate + Acyl-carrier protein + CO2 (R10124, EC 2.3.1.47). Catalysed by 8-amino-7-oxononanoate synthase: bioF (QEP73_02980).
Step 2: New starting compound: Pimeloyl-CoA <=> 8-Amino-7-oxononanoate. Pimeloyl-CoA + L-Alanine <=> 8-Amino-7-oxononanoate + CoA + CO2 (R03210, EC 2.3.1.47). Catalysed by 8-amino-7-oxononanoate synthase: bioF.
Step 3: 8-Amino-7-oxononanoate <=> 7,8-Diaminononanoate. S-Adenosyl-L-methionine + 8-Amino-7-oxononanoate <=> S-Adenosyl-4-methylthio-2-oxobutanoate + 7,8-Diaminononanoate (R03231, EC 2.6.1.62). Catalysed by adenosylmethionine---8-amino-7-oxononanoate aminotransferase: QEP73_07320.
Step 4: 7,8-Diaminononanoate <=> Dethiobiotin. ATP + 7,8-Diaminononanoate + CO2 <=> ADP + Orthophosphate + Dethiobiotin (R03182, EC 6.3.3.3). Catalysed by dethiobiotin synthetase: bioD (QEP73_02965).
Step 5: Dethiobiotin <=> Biotin. Dethiobiotin + Sulfur donor + 2 S-Adenosyl-L-methionine + 2 e- + 2 H+ <=> Biotin + 2 L-Methionine + 2 5'-Deoxyadenosine (R01078, EC 2.8.1.6). Catalysed by biotin synthase: bioB (QEP73_02985).

## Reaction sequence 25
Step 1: L-Arginine <=> N2-Succinyl-L-arginine. Succinyl-CoA + L-Arginine <=> CoA + N2-Succinyl-L-arginine (R00832, EC 2.3.1.109). Catalysed by arginine N-succinyltransferase: aruF (QEP73_11750), astA (QEP73_11755).
Step 2: N2-Succinyl-L-arginine <=> N2-Succinyl-L-ornithine. N2-Succinyl-L-arginine + 2 H2O <=> N2-Succinyl-L-ornithine + CO2 + 2 Ammonia (R04189, EC 3.5.3.23). Catalysed by succinylarginine dihydrolase: astB (QEP73_11765).
Step 3: N2-Succinyl-L-ornithine <=> N-Succinyl-L-glutamate 5-semialdehyde. N2-Succinyl-L-ornithine + 2-Oxoglutarate <=> N-Succinyl-L-glutamate 5-semialdehyde + L-Glutamate (R04217, EC 2.6.1.81). Catalysed by succinylornithine aminotransferase: QEP73_11745.
Step 4: N-Succinyl-L-glutamate 5-semialdehyde <=> N-Succinyl-L-glutamate. N-Succinyl-L-glutamate 5-semialdehyde + NAD+ + H2O <=> N-Succinyl-L-glutamate + NADH + H+ (R05049, EC 1.2.1.71). Catalysed by succinylglutamic semialdehyde dehydrogenase: astD (QEP73_11760).
Step 5: N-Succinyl-L-glutamate <=> L-Glutamate. N-Succinyl-L-glutamate + H2O <=> L-Glutamate + Succinate (R00411, EC 3.5.1.96). Catalysed by succinylglutamate desuccinylase: astE (QEP73_11775).

## Reaction sequence 26
Step 1: Betaine <=> N,N-Dimethylglycine. Betaine + NADH + H+ + Oxygen <=> N,N-Dimethylglycine + NAD+ + Formaldehyde + H2O (R13016, EC 1.14.13.251). Catalysed by glycine betaine monooxygenase B: gbcB (QEP73_03220).
Step 2: N,N-Dimethylglycine <=> Sarcosine. N,N-Dimethylglycine + 2 Oxidized ferredoxin + H2O <=> Sarcosine + Formaldehyde + 2 Reduced ferredoxin + 2 H+ (R13028, EC 1.5.7.3). Catalysed by N,N-dimethylglycine/sarcosine dehydrogenase: dgcA (QEP73_03245); N,N-dimethylglycine/sarcosine dehydrogenase ferredoxin subunit: dgcB (QEP73_03240).
Step 3: Sarcosine <=> Glycine. Sarcosine + 2 Oxidized ferredoxin + H2O <=> Glycine + Formaldehyde + 2 Reduced ferredoxin + 2 H+ (R13029, EC 1.5.7.3). Catalysed by N,N-dimethylglycine/sarcosine dehydrogenase: dgcA; N,N-dimethylglycine/sarcosine dehydrogenase ferredoxin subunit: dgcB.
Step 4: Glycine <=> L-Serine. 5,10-Methylenetetrahydrofolate + Glycine + H2O <=> Tetrahydrofolate + L-Serine (R00945, EC 2.1.2.1). Catalysed by glycine hydroxymethyltransferase: glyA (QEP73_03185), glyA (QEP73_08590), glyA (QEP73_12865).
Step 5: L-Serine <=> Pyruvate. L-Serine <=> Pyruvate + Ammonia (R00220, EC 4.3.1.19). Catalysed by threonine dehydratase: ilvA (QEP73_16770).

## Reaction sequence 27 (genes listed for only part of it)
Step 1: Chorismate <=> Anthranilate. Chorismate + Ammonia <=> Anthranilate + Pyruvate + H2O (R00985, EC 4.1.3.27). Catalysed by anthranilate synthase component I: trpE (QEP73_02710); anthranilate synthase component II: QEP73_02705. Alternatively: Chorismate + L-Glutamine <=> Anthranilate + Pyruvate + L-Glutamate (R00986, EC 4.1.3.27). Catalysed by anthranilate synthase component I: trpE; anthranilate synthase component II: QEP73_02705.
Step 2: Anthranilate <=> N-(5-Phospho-D-ribosyl)anthranilate. Reaction R01073.
Step 3: N-(5-Phospho-D-ribosyl)anthranilate <=> 1-(2-Carboxyphenylamino)-1-deoxy-D-ribulose 5-phosphate. Reaction R03509.
Step 4: 1-(2-Carboxyphenylamino)-1-deoxy-D-ribulose 5-phosphate <=> Indoleglycerol phosphate. 1-(2-Carboxyphenylamino)-1-deoxy-D-ribulose 5-phosphate <=> Indoleglycerol phosphate + CO2 + H2O (R03508, EC 4.1.1.48). Catalysed by indole-3-glycerol phosphate synthase: trpC (QEP73_02695).
Step 5: Indoleglycerol phosphate <=> L-Tryptophan. L-Serine + Indoleglycerol phosphate <=> L-Tryptophan + D-Glyceraldehyde 3-phosphate + H2O (R02722, EC 4.2.1.20). Catalysed by tryptophan synthase alpha chain: trpA (QEP73_05580).

This pathway is Metabolic pathways - Pseudomonas defluvii.
KEGG pathway pdeu01100
